Alanine and Aspartate Metabolism in an organism or community that the file does not name
Subsystem of B_fragilis_HM_712 (behzadk/ParaGEM), a genome-scale metabolic model of an organism or community that the file does not name. It holds 8 reactions and 12 genes.
The model file names no subsystems; reactions are grouped by the subsystem or pathway that their identifiers have in BiGG, VMH, KEGG or MetaCyc, so a group may be only a fragment of its pathway.

reaction | equation | compartment | EC | gene rule | PMID
ALAR: Alanine racemase | L-Alanine <-> D-Alanine | cytosol | 5.1.1.1 | EIY51428_1 | -
ALATA_L: L-alanine transaminase | 2-Oxoglutarate + L-Alanine <-> L-Glutamate + Pyruvate | cytosol | 2.6.1.2 | EIY49264_1 | -
ASPTA: Aspartate transaminase | 2-Oxoglutarate + L-Aspartate <-> L-Glutamate + Oxaloacetate | cytosol | 2.6.1.1 | EIY42915_1 or EIY44501_1 or EIY46406_1 or EIY47679_1 or EIY49264_1 or EIY53346_1 | -
ASNNpp: L-asparaginase | L-Asparagine + H2O -> L-Aspartate + Ammonium | periplasm | 3.5.1.38 | EIY42157_1 or EIY46421_1 | -
ASNN: L-asparaginase | L-Asparagine + H2O -> L-Aspartate + Ammonium | cytosol | 3.5.1.38 | EIY42157_1 or EIY46421_1 | -
ASNS1: Asparagine synthase (glutamine-hydrolysing) | L-Aspartate + ATP + L-Glutamine + H2O -> AMP + L-Asparagine + L-Glutamate + H+ + Diphosphate | cytosol | 6.3.5.4 | EIY46401_1 | -
ASNS2: Asparagine synthetase | L-Aspartate + ATP + Ammonium -> AMP + L-Asparagine + H+ + Diphosphate | cytosol | 6.3.1.1 | EIY43237_1 | -
ASPT: L-aspartase | L-Aspartate -> Fumarate + Ammonium | cytosol | 4.3.1.1 | EIY42159_1 | -